Phenylalanine metabolism in Shewanella sp. S7
Subsystem of Shewanella_sp_S7_bc7_testmultiplegenomes (TheMEMOLab/SalmonMicrobialGenomeAtlas_SMGA), a genome-scale metabolic model of Shewanella sp. S7. It holds 14 reactions and 21 genes.

1. 3-deoxy-D-arabino-heptulosonate 7-phosphate synthetase, EC 2.5.1.54
   D-Erythrose 4-phosphate + H2O + Phosphoenolpyruvate -> 2-Dehydro-3-deoxy-D-arabino-heptonate 7-phosphate + phosphate  (cytosol)
   Genes: (Shewanella_sp._S7_bc7__testmultiplegenomes.RAST.CDS.1817 or Shewanella_sp._S7_bc7__testmultiplegenomes.RAST.CDS.3896 or Shewanella_sp._S7_bc7__testmultiplegenomes.RAST.CDS.584) and Shewanella_sp._S7_bc7__testmultiplegenomes.RAST.CDS.3902

2. 3-dehydroquinate synthase, EC 4.2.3.4
   2-Dehydro-3-deoxy-D-arabino-heptonate 7-phosphate -> 3-Dehydroquinate + phosphate  (cytosol)
   Genes: Shewanella_sp._S7_bc7__testmultiplegenomes.RAST.CDS.2258

3. 3-dehydroquinate dehydratase, irreversible, EC 4.2.1.10
   3-Dehydroquinate -> 3-Dehydroshikimate + H2O  (cytosol)
   Genes: Shewanella_sp._S7_bc7__testmultiplegenomes.RAST.CDS.1965

4. shikimate dehydrogenase, EC 1.1.1.25, 1.1.1.282
   3-Dehydroshikimate + H+ + NADPH <-> NADP+ + Shikimate  (cytosol)
   Genes: Shewanella_sp._S7_bc7__testmultiplegenomes.RAST.CDS.2634

5. shikimate kinase, EC 2.7.1.71
   ATP + Shikimate -> ADP + H+ + Shikimate 5-phosphate  (cytosol)
   Genes: Shewanella_sp._S7_bc7__testmultiplegenomes.RAST.CDS.2259

6. 3-phosphoshikimate 1-carboxyvinyltransferase, EC 2.5.1.19
   Phosphoenolpyruvate + Shikimate 5-phosphate <-> 5-O-(1-Carboxyvinyl)-3-phosphoshikimate + phosphate  (cytosol)
   Genes: Shewanella_sp._S7_bc7__testmultiplegenomes.RAST.CDS.3897 or Shewanella_sp._S7_bc7__testmultiplegenomes.RAST.CDS.402

7. chorismate synthase, EC 4.2.3.5
   5-O-(1-Carboxyvinyl)-3-phosphoshikimate -> chorismate + phosphate  (cytosol)
   Genes: Shewanella_sp._S7_bc7__testmultiplegenomes.RAST.CDS.905

8. chorismate mutase, EC 5.4.99.5
   chorismate -> Prephenate  (cytosol)
   Genes: (Shewanella_sp._S7_bc7__testmultiplegenomes.RAST.CDS.3902 or Shewanella_sp._S7_bc7__testmultiplegenomes.RAST.CDS.3897) or Shewanella_sp._S7_bc7__testmultiplegenomes.RAST.CDS.3902

9. prephenate dehydratase, EC 4.2.1.51, 4.2.1.91
   H+ + Prephenate -> CO2 + H2O + keto-phenylpyruvate  (cytosol)
   Genes: (Shewanella_sp._S7_bc7__testmultiplegenomes.RAST.CDS.3902 or Shewanella_sp._S7_bc7__testmultiplegenomes.RAST.CDS.3897) or Shewanella_sp._S7_bc7__testmultiplegenomes.RAST.CDS.3902

10. Phenylalanine Transaminase, EC 2.6.1.1, 2.6.1.5, 2.6.1.57
   2-Oxoglutarate + L-phenylalanine <-> L-glutamate + keto-phenylpyruvate  (cytosol)
   Genes: Shewanella_sp._S7_bc7__testmultiplegenomes.RAST.CDS.218 or Shewanella_sp._S7_bc7__testmultiplegenomes.RAST.CDS.518 or (Shewanella_sp._S7_bc7__testmultiplegenomes.RAST.CDS.102 or Shewanella_sp._S7_bc7__testmultiplegenomes.RAST.CDS.1601 or Shewanella_sp._S7_bc7__testmultiplegenomes.RAST.CDS.403 or Shewanella_sp._S7_bc7__testmultiplegenomes.RAST.CDS.218)

11. Phenylpyruvate:Oxygen Oxidoreductase (Hydroxylating, Decarboxylating), EC 1.13.11.27
   O2 + keto-phenylpyruvate -> 2-Hydroxyphenylacetate + CO2  (cytosol)
   Genes: Shewanella_sp._S7_bc7__testmultiplegenomes.RAST.CDS.779

12. 2-oxopent-4-enoate hydratase, EC 4.2.1.80
   H2O + 2-Oxopent-4-enoate -> 4-Hydroxy-2-oxopentanoate  (cytosol)
   Genes: Shewanella_sp._S7_bc7__testmultiplegenomes.RAST.CDS.4040 or Shewanella_sp._S7_bc7__testmultiplegenomes.RAST.CDS.3182

13. L-Phenylalanine,tetrahydrobiopterin:oxygen oxidoreductase
   O2 + L-phenylalanine + 5,6,7,8-tetrahydrobiopterin -> 6,7-dihydrobiopterin + H2O + L-tyrosine  (cytosol)
   Genes: Shewanella_sp._S7_bc7__testmultiplegenomes.RAST.CDS.4135 or Shewanella_sp._S7_bc7__testmultiplegenomes.RAST.CDS.4136

14. L-Phenylalanine, Tetrahydrobiopterin:Oxygen Oxidoreductase (4-Hydroxylating)
   O2 + L-phenylalanine + 5,6,7,8-tetrahydrobiopterin -> 4a-hydroxytetrahydrobiopterin + L-tyrosine  (cytosol)
   Genes: Shewanella_sp._S7_bc7__testmultiplegenomes.RAST.CDS.4136 or Shewanella_sp._S7_bc7__testmultiplegenomes.RAST.CDS.4135

Genes: Shewanella_sp._S7_bc7__testmultiplegenomes.RAST.CDS.3902, Shewanella_sp._S7_bc7__testmultiplegenomes.RAST.CDS.3897, Shewanella_sp._S7_bc7__testmultiplegenomes.RAST.CDS.905, Shewanella_sp._S7_bc7__testmultiplegenomes.RAST.CDS.1817, Shewanella_sp._S7_bc7__testmultiplegenomes.RAST.CDS.3896, Shewanella_sp._S7_bc7__testmultiplegenomes.RAST.CDS.584, Shewanella_sp._S7_bc7__testmultiplegenomes.RAST.CDS.2258, Shewanella_sp._S7_bc7__testmultiplegenomes.RAST.CDS.1965, Shewanella_sp._S7_bc7__testmultiplegenomes.RAST.CDS.4040, Shewanella_sp._S7_bc7__testmultiplegenomes.RAST.CDS.3182, Shewanella_sp._S7_bc7__testmultiplegenomes.RAST.CDS.4135, Shewanella_sp._S7_bc7__testmultiplegenomes.RAST.CDS.4136, Shewanella_sp._S7_bc7__testmultiplegenomes.RAST.CDS.218, Shewanella_sp._S7_bc7__testmultiplegenomes.RAST.CDS.518, Shewanella_sp._S7_bc7__testmultiplegenomes.RAST.CDS.102, Shewanella_sp._S7_bc7__testmultiplegenomes.RAST.CDS.1601, Shewanella_sp._S7_bc7__testmultiplegenomes.RAST.CDS.403, Shewanella_sp._S7_bc7__testmultiplegenomes.RAST.CDS.779, Shewanella_sp._S7_bc7__testmultiplegenomes.RAST.CDS.402, Shewanella_sp._S7_bc7__testmultiplegenomes.RAST.CDS.2634, Shewanella_sp._S7_bc7__testmultiplegenomes.RAST.CDS.2259